479437.5 (emmamglass/PATHGENN): Drug metabolism - cytochrome P450
Organism: Eggerthella lenta DSM 2243
4 reactions and 2 genes.
The model file names no subsystems; reactions are grouped by the subsystem or pathway that their identifiers have in BiGG, VMH, KEGG or MetaCyc, so a group may be only a fragment of its pathway.
Gene identifiers with a prefix, such as gei:GEI7407_0628, appear to be sequence matches in KEGG and can belong to other species.

- Aldophosphamide + GSH <-> 4-Glutathionyl cyclophosphamide + H2O in the cytosol. 4-Glutathionyl Cyclophosphamide Hydrolase (EC 2.5.1.18), encoded by gei:GEI7407_0628.
- 2-Phenyl-1,3-propanediol monocarbamate + NAD <-> 3-Carbamoyl-2-phenylpropionaldehyde + NADH + H+ in the cytosol. 2-phenyl-1,3-propanediol monocarbamate:NAD+ oxidoreductase (EC 1.1.1.1), encoded by ele:Elen_2478.
- 4-Hydroxy-5-phenyltetrahydro-1,3-oxazin-2-one + NAD -> 5-Phenyl-1,3-oxazinane-2,4-dione + NADH + H+ in the cytosol. 4-hydroxy-5-phenyltetrahydro-1,3-oxazin-2-one:NAD+ oxidoreductase (EC 1.1.1.1), encoded by ele:Elen_2478.
- NADH + H+ + Aldophosphamide <-> Alcophosphamide + NAD in the cytosol. alcophosphamide:NAD+ oxidoreductase (EC 1.1.1.1), encoded by ele:Elen_2478.

Genes: gei:GEI7407_0628, ele:Elen_2478